Exchange/demand reaction in Staphylococcus aureus M1119
Subsystem of AGORA2 Staphylococcus aureus M1119, a genome-scale metabolic model of Staphylococcus aureus M1119, version 2.01. It holds 183 reactions and 112 genes.

- ATP + H2O -> ADP + H+ + phosphate in the cytosol. Demand for ATP, Cytosolic, no gene assigned. MetaNetX MNXR892.
- -> DNA replication in the cytosol. DNA replication, encoded by U5U_RS12960 and U5U_RS13675 and U5U_RS15660 and U5U_RS16815 and U5U_RS13150 and U5U_RS06620 and U5U_RS14695 and U5U_RS15570 and U5U_RS13065 and unknown gene and U5U_RS08825 and (U5U_RS17725 or U5U_RS11200 or U5U_RS08360) and U5U_RS16810 and U5U_RS15140 and U5U_RS15020 and U5U_RS13680 and U5U_RS08780 and unknown gene and U5U_RS06625 and U5U_RS06645 and U5U_RS14690 and U5U_RS06640 and U5U_RS14240.
- -> Protein biosynthesis in the cytosol. Protein biosynthesis, encoded by U5U_RS12975 and U5U_RS15300 and U5U_RS17840 and U5U_RS04355 and U5U_RS09655 and U5U_RS04330 and U5U_RS04300 and U5U_RS09700 and U5U_RS15135 and U5U_RS04235 and U5U_RS04185 and U5U_RS04290 and U5U_RS04270 and U5U_RS04255 and U5U_RS10045 and U5U_RS04325 and U5U_RS04310 and U5U_RS04280 and U5U_RS04260 and U5U_RS09730 and U5U_RS13015 and U5U_RS15355 and U5U_RS04340 and U5U_RS15790 and U5U_RS04215 and U5U_RS15425 and unknown gene and U5U_RS04225 and U5U_RS04320 and U5U_RS04345 and U5U_RS08365 and (U5U_RS04285 or U5U_RS13590) and U5U_RS04275 and U5U_RS09695 and U5U_RS08855 and U5U_RS15085 and U5U_RS16785 and U5U_RS04335 and (U5U_RS08990 or U5U_RS0103275) and U5U_RS09705 and U5U_RS04230 and U5U_RS15740 and U5U_RS15935 and U5U_RS15550 and U5U_RS12500 and U5U_RS15360 and unknown gene and U5U_RS13270 and U5U_RS06615 and U5U_RS04350 and U5U_RS04190 and U5U_RS11865 and U5U_RS04315 and U5U_RS12595 and U5U_RS08950 and U5U_RS13180 and U5U_RS12865 and U5U_RS16795 and U5U_RS06660 and U5U_RS04265 and U5U_RS13100 and U5U_RS15475 and U5U_RS08355 and unknown gene and U5U_RS12590 and U5U_RS14150 and U5U_RS15435 and U5U_RS04305 and U5U_RS06690 and U5U_RS13085 and U5U_RS04295 and (U5U_RS14965 or U5U_RS13585 or U5U_RS18300) and U5U_RS15565 and U5U_RS15545 and U5U_RS09735 and U5U_RS09645 and U5U_RS16790.
- -> RNA transcription in the cytosol. RNA transcription, encoded by U5U_RS06715 and U5U_RS09720 and U5U_RS13235 and U5U_RS13060 and unknown gene and U5U_RS15015 and U5U_RS09715 and U5U_RS06720 and U5U_RS13095 and U5U_RS04220 and U5U_RS06610 and U5U_RS14165 and unknown gene.
Boundary reactions, cytosol, leaves the system: 4-Hydroxy-benzyl alcohol; 5-deoxyribose; 5-Methylthio-D-ribose; S-Adenosyl-4-methylthio-2-oxobutanoate; Hydroquinone; Sodium; Biotin; 5-Deoxyadenosine; teichuronic acid (GlcA + GalNac, 45 repeating unit).
Boundary reactions, cytosol, both ways: 4,5-dihydroxy-2,3-pentanedione; Produced biomass; Peptidoglycan polymer (n-1 subunits); Sulfur.
Boundary reactions, extracellular space, both ways: 2-Oxobutanoate; 5-Aminosalicylic Acid (Mesalamine); 7-Aminoclonazepam; Acetate; N-Acetyl-5-Aminosalicylic Acid; Acetaldehyde; N-acetyl-D-glucosamine; N-Acetylisoniazid; N-acetylneuraminate; (R)-Acetoin; Adenine; Adenosine; Adenosylcobalamin; 2-Oxoglutarate; D-alanine; L-alanine; L-alanyl-L-aspartate; L-alanyl-L-glutamine; L-alanyl-L-glutamate; L-alanylglycine; L-alanyl-L-histidine; L-alanyl-L-leucine; L-alanyl-L-threonine; 7-Amino Nitrozepam; L-arabinose; Arbutin; L-arginine; Arsenobetaine; arsenite; arsenate; L-aspartate; Biotin; benzoate; Benzamide; calcium(2+); Cob(I)alamin; Cadmium; L-cysteinylglycine; Chloramphenicol; Choline; Choline sulfate; Citrate; Chloride; Carbon dioxide; Co2+; L-Carnitine; crotonobetaine; Cu2+; L-cysteine; Cytidine; Clonazepam; 2-deoxyadenosine; Deoxycytidine; Gemcitabine; 2,2-Difluorodeoxyuridine; Deoxyguanosine; Diacetyl; Deoxyinosine; 2-deoxy-D-ribose; Deoxyuridine; Ethanol; formaldehyde; Fe2+; Fe3+; Ferrichrome; Folate; Formate; D-Fructose; L-Fucose 1-phosphate; D-Glucose 6-phosphate; D-Galactose; galactitol; D-Glucosamine; gamma-butyrobetaine; D-glucose; D-gluconate; L-glutamine; L-glutamate; Glycine; Glycyl-L-asparagine; Glycyl-L-aspartate; glycine betaine; Glycerol; Glycerol 3-phosphate; Gly-Cys; Glycyl-L-glutamine; Glycyl-L-glutamate; Glycylleucine; Glycyl-L-methionine; Glycylphenylalanine; Glycylproline; Glycyl-L-tyrosine; proton; Water; Hydrogen sulfide; Hg2+; L-histidine; L-isoleucine; Inosine; Isoniazid; potassium; D-lactate; L-lactate; Lactose; L-leucine; L-lysine; L-malate; Maltose; Maltohexaose; maltotriose; D-Mannose; D-Mannose 6-phosphate; methanol; D-Methionine; L-methionine; L-methionyl-L-alanine; L-methionine-R-sulfoxide; L-Methionine Sulfoxide; magnesium; Mn2+; D-Mannitol; Menaquinone 7; Menaquinone 8; Sodium; Nicotinate; Nicotinamide; Nitrosochloramphenicol; Ammonium; nickel; Nitrite; Nitrate; Nitrazepam, Benzalin, Neozepam; O2; Ornithine; Lead; Protoheme; hydrogenphosphate; Pimelate; (R)-Pantothenate; Diphosphate; L-proline; Putrescine; R406; R788 (Fostamatinib); D-ribose; Riboflavin; Salicin; D-glucitol; D-serine; L-serine.
Boundary reactions, extracellular space, both ways: Siroheme; sulfate; Spermidine; Succinate; Sucrose; Thiamin; Thymidine; trimethylamine; Trimethylamine N-oxide; Trehalose; uracil; Urea; Uridine; L-valine; Xanthine; Zinc.